Pathway: Pentose phosphate pathway - Janthinobacterium sp. Marseille
KEGG pathway mms00030
Organism: Janthinobacterium sp. Marseille (Prokaryotes > Bacteria > Betaproteobacteria > Janthinobacterium)
Genes are placed on KEGG's reference pathway by orthology. The organism may not use every step.
Only part of this genome's gene assignments is listed here.
Class: Metabolism > Carbohydrate metabolism

Pentose phosphate pathway, non-oxidative phase, fructose-6P => ribose-5P (module M00007, complete in this genome)
1) D-Fructose 6-phosphate + D-Glyceraldehyde 3-phosphate <=> D-Erythrose 4-phosphate + D-Xylulose 5-phosphate (R01067, EC 2.2.1.1). Catalysed by transketolase: tktA (mma_0831).
2) D-Erythrose 4-phosphate + D-Fructose 6-phosphate <=> Sedoheptulose 7-phosphate + D-Glyceraldehyde 3-phosphate. Sedoheptulose 7-phosphate + D-Glyceraldehyde 3-phosphate <=> D-Erythrose 4-phosphate + D-Fructose 6-phosphate (R08575, EC 2.2.1.2). Catalysed by transaldolase: tal (mma_2315).
3) Sedoheptulose 7-phosphate + D-Glyceraldehyde 3-phosphate <=> D-Ribose 5-phosphate + D-Xylulose 5-phosphate (R01641, EC 2.2.1.1). Catalysed by transketolase: tktA.
4) D-Xylulose 5-phosphate <=> D-Ribulose 5-phosphate. D-Ribulose 5-phosphate <=> D-Xylulose 5-phosphate (R01529, EC 5.1.3.1). Catalysed by ribulose-phosphate 3-epimerase: rpe (mma_0237).
5) D-Ribulose 5-phosphate <=> D-Ribose 5-phosphate. D-Ribose 5-phosphate <=> D-Ribulose 5-phosphate (R01056, EC 5.3.1.6). Catalysed by ribose 5-phosphate isomerase A: rpiA (mma_2308).

Pentose phosphate pathway (Pentose phosphate cycle) (module M00004, partly present)
1) beta-D-Glucose 6-phosphate => D-Glucono-1,5-lactone 6-phosphate. beta-D-Glucose 6-phosphate + NADP+ <=> D-Glucono-1,5-lactone 6-phosphate + NADPH + H+ (R02736, EC 1.1.1.363, 1.1.1.49). Catalysed by glucose-6-phosphate 1-dehydrogenase: zwf (mma_2313). Alternatively: beta-D-Glucose 6-phosphate + NAD+ <=> D-Glucono-1,5-lactone 6-phosphate + NADH + H+ (R10907, EC 1.1.1.363). Catalysed by glucose-6-phosphate 1-dehydrogenase: zwf.
2) D-Glucono-1,5-lactone 6-phosphate => 6-Phospho-D-gluconate. Reaction R02035.
3) 6-Phospho-D-gluconate => D-Ribulose 5-phosphate. Reaction R01528 or R10221.
4) D-Ribulose 5-phosphate <=> D-Xylulose 5-phosphate. Reaction R01529 (rpe), as in step 4 of module M00007.
5) From the product of step 3: D-Ribulose 5-phosphate <=> D-Ribose 5-phosphate. Reaction R01056 (rpiA), as in step 5 of module M00007.
6) D-Ribose 5-phosphate + D-Xylulose 5-phosphate <=> Sedoheptulose 7-phosphate + D-Glyceraldehyde 3-phosphate. Reaction R01641 (tktA), as in step 3 of module M00007.
7) Sedoheptulose 7-phosphate + D-Glyceraldehyde 3-phosphate <=> D-Erythrose 4-phosphate + D-Fructose 6-phosphate. Reaction R08575 (tal), as in step 2 of module M00007.
8) D-Erythrose 4-phosphate + D-Xylulose 5-phosphate <=> D-Fructose 6-phosphate + D-Glyceraldehyde 3-phosphate. Reaction R01067 (tktA), as in step 1 of module M00007.
9) D-Fructose 6-phosphate <=> alpha-D-Glucose 6-phosphate. alpha-D-Glucose 6-phosphate <=> D-Fructose 6-phosphate (R13199, EC 5.3.1.9). Catalysed by glucose-6-phosphate isomerase: pgi (mma_2312).
10) alpha-D-Glucose 6-phosphate <=> beta-D-Glucose 6-phosphate (R02739, EC 5.3.1.9). Catalysed by glucose-6-phosphate isomerase: pgi.

Entner-Doudoroff pathway, glucose-6P => glyceraldehyde-3P + pyruvate (module M00008, partly present)
1) beta-D-Glucose 6-phosphate => D-Glucono-1,5-lactone 6-phosphate. Reaction R02736 (zwf), as in step 1 of module M00004.
2) D-Glucono-1,5-lactone 6-phosphate => 6-Phospho-D-gluconate. Reaction R02035.
3) 6-Phospho-D-gluconate => 2-Dehydro-3-deoxy-6-phospho-D-gluconate. 6-Phospho-D-gluconate <=> 2-Dehydro-3-deoxy-6-phospho-D-gluconate + H2O (R02036, EC 4.2.1.12). Catalysed by phosphogluconate dehydratase: edd (mma_2311).
4) 2-Dehydro-3-deoxy-6-phospho-D-gluconate <=> D-Glyceraldehyde 3-phosphate + Pyruvate (R05605, EC 4.1.2.14). Catalysed by 2-dehydro-3-deoxyphosphogluconate aldolase / (4S)-4-hydroxy-2-oxoglutarate aldolase: eda (mma_2310).

Further reactions
* D-Fructose 1,6-bisphosphate <=> D-Glyceraldehyde 3-phosphate. D-Fructose 1,6-bisphosphate <=> Glycerone phosphate + D-Glyceraldehyde 3-phosphate (R01068, EC 4.1.2.13). Catalysed by fructose-bisphosphate aldolase, class II: fba (mma_2846).
* D-Ribose 5-phosphate <=> 5-Phospho-alpha-D-ribose 1-diphosphate. ATP + D-Ribose 5-phosphate <=> AMP + 5-Phospho-alpha-D-ribose 1-diphosphate (R01049, EC 2.7.6.1). Catalysed by ribose-phosphate pyrophosphokinase: prsA (mma_3128).
* D-Fructose 1,6-bisphosphate => D-Fructose 6-phosphate. D-Fructose 1,6-bisphosphate + H2O <=> D-Fructose 6-phosphate + Orthophosphate (R00762, EC 3.1.3.11). Catalysed by fructose-1,6-bisphosphatase I: fbp (mma_0554).
* alpha-D-Glucose 6-phosphate <=> beta-D-Fructose 6-phosphate (R02740, EC 5.3.1.9). Catalysed by glucose-6-phosphate isomerase: pgi.
* D-Gluconic acid <=> 2-Keto-D-gluconic acid. D-Gluconic acid + NADP+ <=> 2-Keto-D-gluconic acid + NADPH + H+ (R01739, EC 1.1.1.215). Catalysed by glyoxylate/hydroxypyruvate/2-ketogluconate reductase: mma_0721.
* D-Glycerate => 2-Phospho-D-glycerate. D-Glycerate + ATP <=> 2-Phospho-D-glycerate + ADP (R08572, EC 2.7.1.165). Catalysed by glycerate 2-kinase: ttuD (mma_0382).
* alpha-D-Ribose 1-phosphate <=> D-Ribose 5-phosphate (R01057, EC 5.4.2.2). Catalysed by phosphomannomutase / phosphoglucomutase: algC (mma_2943).

Modules complete in this genome
* PRPP biosynthesis, ribose-5P => PRPP (M00005)
* Pentose phosphate pathway, non-oxidative phase, fructose-6P => ribose-5P (M00007)
